Nucleotide interconversion in Salmonella enterica subsp enterica serovar Newport str CVM N1543
Subsystem of AGORA2 Salmonella enterica subsp enterica serovar Newport str CVM N1543, a genome-scale metabolic model of Salmonella enterica subsp enterica serovar Newport str CVM N1543, version 2.01. It holds 84 reactions and 70 genes.

- 2,3-cyclic UMP(1-) + H2O -> 3-UMP(2-) + H+ in the cytosol. 2,3-Cyclic UMP 3-nucleotidohydrolase (EC 3.1.4.16), encoded by WP_000589393.1 or SEEN543_RS12215 or SEEN543_RS12220.
- 2,3-Cyclic CMP + H2O -> 3-cmp + H+ in the cytosol. 2,3-Cyclic CMP 3-nucleotidohydrolase (EC 3.1.4.16), encoded by SEEN543_RS12220 or SEEN543_RS12215 or WP_000589393.1.
- 2,3-Cyclic AMP + H2O -> 3-AMP(2-) + H+ in the cytosol. 2,3-Cyclic AMP 3-nucleotidohydrolase (EC 3.1.4.16), encoded by WP_000589393.1 or SEEN543_RS12215 or SEEN543_RS12220.
- 2,3-Cyclic GMP + H2O -> 3-GMP + H+ in the cytosol. 2,3-Cyclic GMP 3-nucleotidohydrolase (EC 3.1.4.16), encoded by WP_000589393.1 or SEEN543_RS12215 or SEEN543_RS12220.
- AMP + ATP <-> 2 ADP in the cytosol. Adenylate Kinase (EC 2.7.4.3), encoded by 858307.3.2067_17.peg.
- AMP + GTP <-> ADP + GDP in the cytosol. Adentylate Kinase (GTP) (EC 2.7.4.10, 2.7.4.4), encoded by 858307.3.2067_17.peg.
- ATP -> 3,5-cyclic AMP(1-) + Diphosphate in the cytosol. Adenylate Cyclase (EC 4.6.1.1), encoded by (SEEN543_RS08325 or SEEN543_RS04370 or WP_000281718.1) or (WP_000281718.1 or SEEN543_RS08325 or SEEN543_RS04370).
- 3,5-cyclic AMP(1-) + H2O -> AMP + H+ in the cytosol. 3, 5-Cyclic-Nucleotide Phosphodiesterase (EC 3.1.4.17, 3.1.4.53), encoded by SEEN543_RS08430.
- ADPribose + H2O -> AMP + 2 H+ + alpha-D-Ribose 5-phosphate in the cytosol. ADPribose Diphosphatase (EC 3.6.1.13), encoded by SEEN543_RS08420.
- AMP + H2O -> Adenine + alpha-D-Ribose 5-phosphate in the cytosol. AMP nucleosidase (EC 3.2.2.4), encoded by SEEN543_RS24080 or WP_000428191.1.
- Adenosine + phosphate <-> Adenine + alpha-D-Ribose 1-phosphate in the cytosol. Purine-Nucleoside Phosphorylase (Adenosine) (EC 2.4.2.1), encoded by SEEN543_RS13000 or SEEN543_RS01640 or (WP_001119751.1 or WP_000224864.1).
- phosphate + xanthosine <-> alpha-D-Ribose 1-phosphate + Xanthine in the cytosol. Purine-Nucleoside Phosphorylase (Xanthosine) (EC 2.4.2.-, 2.4.2.1), encoded by SEEN543_RS13000 or SEEN543_RS01640 or (WP_001119751.1 or WP_000224864.1).
- P(1),P(4)-bis(5-adenosyl) tetraphosphate(4-) + H2O -> 2 ADP + 2 H+ in the cytosol. Ap4A hydrolase (EC 3.6.1.41), encoded by SEEN543_RS13625.
- H2O + adenosine 3,5-bismonophosphate(4-) -> AMP + phosphate in the cytosol. 3, 5-Bisphosphate Nucleotidase (EC 3.1.3.7, 3.1.3.97), encoded by SEEN543_RS12225.
- 3,5-Cyclic nucleotide + H2O <-> Nucleoside 5-phosphate in the cytosol. 3,5-Cyclic-nucleotide 5-nucleotidohydrolase, encoded by SEEN543_RS08430.
- ATP + Cytidine -> ADP + CMP + H+ in the cytosol. ATPcytidine 5-Phosphotransferase (EC 2.7.1.213, 2.7.1.48), encoded by SEEN543_RS24720 or WP_000132080.1 or (WP_001670246.1 or SEEN543_RS09585).
- Cytidine + GTP -> CMP + GDP + H+ in the cytosol. cytidine kinase (GTP) (EC 2.7.1.213, 2.7.1.48), encoded by SEEN543_RS24720 or WP_000132080.1 or (WP_001670246.1 or SEEN543_RS09585).
- ATP + CMP <-> ADP + CDP in the cytosol. Cytidylate Kinase (CMP) (EC 2.7.4.14, 2.7.4.25), encoded by WP_000125007.1 or SEEN543_RS18170.
- AMP + CTP <-> ADP + CDP in the cytosol. adenylate kinase (CTP), encoded by 858307.3.2067_17.peg.
- ATP + CDP <-> ADP + CTP in the cytosol. Nucleoside-Diphosphate Kinase (ATP:CDP) (EC 2.7.4.6), encoded by SEEN543_RS02195 or WP_000963846.1.
- CTP + H2O + H+ -> Ammonium + UTP in the cytosol. dCTP deaminase (EC 3.5.4.13), encoded by SEEN543_RS24715 or WP_001234783.1.
- ATP + Ammonium + UTP -> ADP + CTP + 2 H+ + phosphate in the cytosol. CTP Synthase (NH3) (EC 6.3.4.2), encoded by SEEN543_RS09750 or (WP_077906090.1 or SEEN543_RS07700).
- CTP + Reduced thioredoxin -> dCTP + H2O + Oxidized thioredoxin in the cytosol. ribonucleoside-triphosphate reductase (CTP) (EC 1.17.4.2), encoded by SEEN543_RS12370.
- AMP + dCTP <-> ADP + dCDP in the cytosol. adenylate kinase (dCTP), encoded by 858307.3.2067_17.peg.
- ATP + dCMP <-> ADP + dCDP in the cytosol. Cytidylate Kinase (dCMP) (EC 2.7.4.13, 2.7.4.14, 2.7.4.25), encoded by WP_000125007.1 or SEEN543_RS18170.
- ATP + dCDP <-> ADP + dCTP in the cytosol. Nucleoside-Diphosphate Kinase (ATP:dCDP) (EC 2.7.4.6), encoded by SEEN543_RS02195 or WP_000963846.1.
- dCTP + H2O + H+ -> dUTP + Ammonium in the cytosol. dCTP deaminase (EC 3.5.4.13), encoded by SEEN543_RS24715 or WP_001234783.1.
- AMP + dUTP <-> ADP + dUDP in the cytosol. adenylate kinase (dUTP), encoded by 858307.3.2067_17.peg.
- ATP + dUDP <-> ADP + dUTP in the cytosol. Nucleoside-Diphosphate Kinase (ATP:dUDP) (EC 2.7.4.6), encoded by SEEN543_RS02195 or WP_000963846.1.
- ATP + dUMP <-> ADP + dUDP in the cytosol. ATP:dUMP Phosphotransferase (EC 3.2.1.18), encoded by SEEN543_RS05365 or WP_000046966.1.
- Cytidine + UTP -> CMP + H+ + UDP in the cytosol. UTPcytidine 5-phosphotransferase (EC 2.7.1.48), encoded by SEEN543_RS24720 or WP_000132080.1 or (WP_001670246.1 or SEEN543_RS09585).
- ATP + UDP <-> ADP + UTP in the cytosol. Nucleoside-Diphosphate Kinase (ATP:UDP) (EC 2.7.4.6), encoded by 858307.3.3858_16.peg.
- Reduced thioredoxin + UTP -> dUTP + H2O + Oxidized thioredoxin in the cytosol. ribonucleoside-triphosphate reductase (UTP) (EC 1.17.4.2), encoded by SEEN543_RS12370.
- AMP + UTP <-> ADP + UDP in the cytosol. Uridine triphosphate:AMP phosphotransferase (EC 2.7.4.10), encoded by 858307.3.2067_17.peg.
- CDP + Reduced thioredoxin -> dCDP + H2O + Oxidized thioredoxin in the cytosol. Ribonucleoside-Diphosphate Reductase (CDP) (EC 1.17.4.1), encoded by SEEN543_RS00885 or (SEEN543_RS10535 and SEEN543_RS10545 and SEEN543_RS10540) or SEEN543_RS00880.
- ATP + dGMP <-> ADP + dGDP in the cytosol. Deoxyguanylate Kinase (dGMP:ATP) (EC 2.7.4.12, 2.7.4.13, 2.7.4.8), encoded by (SEEN543_RS05365 or WP_000046966.1) or (SEEN543_RS05365 or WP_000046966.1).
- AMP + dGTP <-> ADP + dGDP in the cytosol. adenylate kinase (dGTP), encoded by 858307.3.2067_17.peg.
- ATP + dGDP <-> ADP + dGTP in the cytosol. Nucleoside-Diphosphate Kinase (ATP:dGDP) (EC 2.7.4.6), encoded by SEEN543_RS02195 or WP_000963846.1.
- dGTP + H2O -> Deoxyguanosine + triphosphate(5-) in the cytosol. Nucleoside triphosphate tripolyhydrolase (EC 3.1.5.1), encoded by WP_000146450.1.
- AMP + triphosphate(5-) <-> ADP + Diphosphate in the cytosol. adenylate kinase (Inorganic triphosphate) (EC 2.7.4.3), encoded by SEEN543_RS15795 or SEEN543_RS15800 or WP_001220237.1.
- ATP + Deoxyuridine -> ADP + dUMP + H+ in the cytosol. Deoxyuridine Kinase (ATP:Deoxyuridine) (EC 2.7.1.145, 2.7.1.21), encoded by (WP_000068097.1 or SEEN543_RS22615) or WP_001173663.1.
- dUMP + 5,10-Methylenetetrahydrofolate -> 7,8-Dihydrofolate + dTMP in the cytosol. Thymidylate Synthase (EC 2.1.1.45), encoded by 858307.3.3609_20.peg.
- ATP + dTMP -> ADP + dTDP in the cytosol. DTMP Kinase (EC 2.7.4.12, 2.7.4.13, 2.7.4.9), encoded by WP_000535396.1 or SEEN543_RS19695.
- AMP + dTTP <-> ADP + dTDP in the cytosol. adenylate kinase (dTTP), encoded by 858307.3.2067_17.peg.
- ATP + dTDP <-> ADP + dTTP in the cytosol. Nucleoside-Diphosphate Kinase (ATP:dTDP) (EC 2.7.4.6), encoded by SEEN543_RS02195 or WP_000963846.1.
- Deoxyuridine + phosphate <-> 2-Deoxy-D-ribose 1-phosphate + uracil in the cytosol. Deoxyuridine Phosphorylase (EC 2.4.2.1, 2.4.2.2, 2.4.2.3, 2.4.2.4), encoded by SEEN543_RS13000 or (WP_000224864.1 or WP_001119751.1).
- Guanosine 3-diphosphate 5-triphosphate + H2O -> H+ + phosphate + Guanosine 3,5-bis(diphosphate) in the cytosol. guanosine-5-triphosphate,3-diphosphate diphosphatase (EC 3.6.1.40), encoded by WP_001089447.1 or SEEN543_RS04500.
- H2O + Guanosine 3,5-bis(diphosphate) -> GDP + Diphosphate in the cytosol. guanosine-3,5-bis(diphosphate) 3-diphosphatase (EC 3.1.7.2), encoded by SEEN543_RS09700 or SEEN543_RS05355.
- H2O + Inosine -> Hypoxanthine + D-ribose in the cytosol. Inosine hydrolase (EC 3.2.2.8), encoded by SEEN543_RS13420.
- ATP + GDP <-> ADP + GTP in the cytosol. Nucleoside-Diphosphate Kinase (ATP:GDP) (EC 2.7.4.6), encoded by SEEN543_RS02195 or WP_000963846.1.
- ATP + dIDP <-> ADP + dITP(4-) in the cytosol. Nucleoside-Diphosphate Kinase (ATP:DIDP) (EC 2.7.4.6), encoded by WP_000963846.1.
- ATP + Nucleoside phosphate <-> ADP + Nucleoside diphosphate in the cytosol. ATP:nucleoside-phosphate phosphotransferase, encoded by SEEN543_RS05365 or WP_000046966.1.
- dAMP(2-) + H2O -> 2-deoxyadenosine + phosphate in the cytosol. 5-Nucleotidase (dAMP) (EC 3.1.3.5, 3.1.3.89), encoded by SEEN543_RS13330 or SEEN543_RS15830 or SEEN543_RS03330.
- 2-deoxyadenosine + H2O + H+ -> Deoxyinosine + Ammonium in the cytosol. Deoxyadenosine Deaminase (EC 3.5.4.4), encoded by WP_000565571.1 or SEEN543_RS21095.
- AMP + H2O -> Adenosine + phosphate in the cytosol. 5-Nucleotidase (AMP) (EC 3.1.3.5), encoded by SEEN543_RS13330 or SEEN543_RS15830 or SEEN543_RS03330.
- Adenosine + ATP -> ADP + AMP + H+ in the cytosol. Adenosine Kinase (EC 2.7.1.20, 2.7.1.74), encoded by SEEN543_RS13920 or WP_001270913.1.
- dGMP + H2O -> Deoxyguanosine + phosphate in the cytosol. 5-Nucleotidase (dGMP) (EC 3.1.3.5, 3.1.3.89), encoded by SEEN543_RS13330 or SEEN543_RS15830 or SEEN543_RS03330.
- 3,5-cyclic GMP(1-) + H2O -> GMP + H+ in the cytosol. 3, 5-Cyclic-Nucleotide Phosphodiesterase (EC 3.1.4.17, 3.1.4.35), encoded by SEEN543_RS08430.
- ATP + GMP <-> ADP + GDP in the cytosol. Guanylate Kinase (GMP:ATP) (EC 2.7.4.8), encoded by (WP_000046966.1 or SEEN543_RS05365) or (WP_000046966.1 or SEEN543_RS05365).
- dATP + GMP <-> dADP + GDP in the cytosol. guanylate kinase (GMPdATP) (EC 2.7.4.8), encoded by WP_000046966.1 or SEEN543_RS05365.
- AMP + dATP <-> ADP + dADP in the cytosol. adenylate kinase (dATP), encoded by 858307.3.2067_17.peg.
- ATP + dADP <-> ADP + dATP in the cytosol. Nucleoside-Diphosphate Kinase (ATP:dADP) (EC 2.7.4.6), encoded by SEEN543_RS02195 or WP_000963846.1.
- ATP + dAMP(2-) <-> ADP + dADP in the cytosol. ATP:AMP Phosphotransferase Ec:2.7.4.11, encoded by WP_001220237.1 or SEEN543_RS15800 or SEEN543_RS15795.
- GMP + 2 H+ + NADPH -> IMP + NADP+ + Ammonium in the cytosol. GMP Reductase (EC 1.7.1.7), encoded by 858307.3.1766.peg.
- L-aspartate + GTP + IMP -> N6-(1,2-Dicarboxyethyl)-AMP + GDP + 2 H+ + phosphate in the cytosol. Adenylosuccinate Synthase (EC 6.3.4.4), encoded by 858307.3.183.peg.
- H2O + IMP + NAD+ -> H+ + NADH + Xanthosine 5-phosphate in the cytosol. IMP Dehydrogenase (EC 1.1.1.205), encoded by 858307.3.1322_19.peg.
- ATP + L-glutamine + H2O + Xanthosine 5-phosphate -> AMP + L-glutamate + GMP + 2 H+ + Diphosphate in the cytosol. GMP Synthase (EC 6.3.5.2), encoded by 858307.3.1323_17.peg.
- GMP + H2O -> Guanosine + phosphate in the cytosol. 5-Nucleotidase (GMP) (EC 3.1.3.5), encoded by SEEN543_RS15830 or SEEN543_RS13330 or SEEN543_RS03330.
- Guanosine + H2O -> Guanine + D-ribose in the cytosol. Guanosine ribohydrolase (EC 3.2.2.1), encoded by SEEN543_RS13420.
- ATP + Guanosine -> ADP + GMP + H+ in the cytosol. guanosine kinase (EC 2.7.1.73), encoded by SEEN543_RS15815.
- Guanosine + H2O + H+ <-> Ammonium + xanthosine in the cytosol. Guanosine Aminohydrolase (EC 3.5.4.15), encoded by SEEN543_RS24475.
- H2O + xanthosine -> D-ribose + Xanthine in the cytosol. Xanthosine hydrolase (EC 3.2.2.8), encoded by SEEN543_RS13420.
- H2O + Xanthosine 5-phosphate -> phosphate + xanthosine in the cytosol. 5-Nucleotidase (XMP) (EC 3.1.3.5), encoded by SEEN543_RS03330 or SEEN543_RS13330 or SEEN543_RS15830.
- ADP + Reduced thioredoxin -> dADP + H2O + Oxidized thioredoxin in the cytosol. Ribonucleoside-Diphosphate Reductase (ADP) (EC 1.17.4.1), encoded by SEEN543_RS00885 or (SEEN543_RS10540 and SEEN543_RS10545 and SEEN543_RS10535) or SEEN543_RS00880.
- GDP + Reduced thioredoxin -> dGDP + H2O + Oxidized thioredoxin in the cytosol. Ribonucleoside-Diphosphate Reductase (GDP) (EC 1.17.4.1), encoded by SEEN543_RS00885 or (SEEN543_RS10535 and SEEN543_RS10545 and SEEN543_RS10540) or SEEN543_RS00880.
- Reduced thioredoxin + UDP -> dUDP + H2O + Oxidized thioredoxin in the cytosol. Ribonucleoside-Diphosphate Reductase (UDP) (EC 1.17.4.1), encoded by SEEN543_RS00885 or (SEEN543_RS10540 and SEEN543_RS10545 and SEEN543_RS10535) or SEEN543_RS00880.
- ATP + Reduced thioredoxin -> dATP + H2O + Oxidized thioredoxin in the cytosol. ribonucleoside-triphosphate reductase (ATP) (EC 1.17.4.2), encoded by SEEN543_RS12370.
- GTP + Reduced thioredoxin -> dGTP + H2O + Oxidized thioredoxin in the cytosol. ribonucleoside-triphosphate reductase (GTP) (EC 1.17.4.2), encoded by SEEN543_RS12370.
- ATP + H+ + sulfate -> 5-adenylyl sulfate(2-) + Diphosphate in the cytosol. Sulfate Adenylyltransferase (EC 2.7.7.4), encoded by 858307.3.3240_9.peg or 858307.3.3241_10.peg.
- 5-adenylyl sulfate(2-) + ATP -> ADP + H+ + Phosphoadenosine phosphosulfate in the cytosol. Adenylyl-Sulfate Kinase (EC 2.7.1.25), encoded by 858307.3.3239.peg.
- ATP + Thymidine -> ADP + dTMP + H+ in the cytosol. Thymidine Kinase (ATP:Thymidine) (EC 2.7.1.145, 2.7.1.21), encoded by (WP_000068097.1 or SEEN543_RS22615) or WP_001173663.1.
- ATP + UMP <-> ADP + UDP in the cytosol. UMP Kinase (EC 2.7.4.14, 2.7.4.22, 2.7.4.4), encoded by (WP_001220237.1 or SEEN543_RS15795 or SEEN543_RS15800) or (SEEN543_RS05365 or WP_000046966.1).
- Cytidine + ITP(3-) -> CMP + H+ + IDP(3-) in the cytosol. ITPcytidine 5-phosphotransferase (EC 2.7.4.14), encoded by (WP_000125007.1 or SEEN543_RS18170) or (WP_001670246.1 or SEEN543_RS09585).
- ATP + IDP(3-) <-> ADP + ITP(3-) in the cytosol. Nucleoside-Diphosphate Kinase (ATP:IDP) (EC 2.7.4.6), encoded by SEEN543_RS02195 or WP_000963846.1.